One subsystem of Path2Models BMID000000140470, a genome-scale metabolic model of Shewanella loihica (strain ATCC BAA-1088 / PV-4): 19 reactions and 30 genes.
The model assigns no subsystems; reactions are grouped by the KEGG pathway of their KEGG reaction, so a group may be only a fragment of its pathway. Arrows are two-way because the pipeline did not curate directions.

1. L-Phenylalanine:2-oxoglutarate aminotransferase, EC 2.6.1.1, 2.6.1.24, 2.6.1.42, 2.6.1.5, 2.6.1.57, 2.6.1.58, 2.6.1.60, 2.6.1.7, 2.6.1.9
   2-oxoglutarate + L-phenylalanine <=> keto-phenylpyruvate + L-glutamate  (intracellular)
   Genes: Shew_1999 or Shew_2199 or Shew_1951 or MetaCyc_GHQJ_2015_MONOMER or MetaCyc_GHQJ_2063_MONOMER
   KEGG R00694

2. Phenylpyruvate:oxygen oxidoreductase (hydroxylating,decarboxylating), EC 1.13.11.27
   CO(2) + (2-hydroxyphenyl)acetate <=> keto-phenylpyruvate + dioxygen  (intracellular)
   Genes: Shew_2155 or MetaCyc_GHQJ_2235_MONOMER
   KEGG R01372

3. L-Phenylalanine,tetrahydrobiopterin:oxygen oxidoreductase (4-hydroxylating), EC 1.14.16.1
   5,6,7,8-tetrahydrobiopterin + dioxygen + L-phenylalanine <=> H2O + D-erythro-7,8-dihydrobiopterin + L-tyrosine zwitterion  (intracellular)
   Genes: Shew_1435
   KEGG R01795

4. L-Phenylalanine:oxygen 2-oxidoreductase (decarboxylating), EC 1.11.1.21, 1.11.1.7
   dioxygen + L-phenylalanine <=> CO(2) + 2-phenylacetamide  (intracellular)
   Genes: Shew_0709
   KEGG R00698

5. L-Phenylalanine:oxygen oxidoreductase (deaminating), EC 1.4.3.2
   H2O + dioxygen + L-phenylalanine <=> NH4(+) + keto-phenylpyruvate + hydrogen peroxide  (intracellular)
   Genes: Shew_1951 or Shew_1999 or Shew_2199
   KEGG R00689

6. D-phenylalanine:acceptor oxidoreductase (deaminating), EC 1.4.99.1
   H2O + D-phenylalanine zwitterion + an oxidized electron acceptor <=> NH4(+) + keto-phenylpyruvate + AH2  (intracellular)
   Genes: Shew_2360
   KEGG R01374

7. L-phenylalanine:NAD+ oxidoreductase (deaminating), EC 1.4.1.20, 1.4.1.9
   H2O + NAD(+) + L-phenylalanine <=> H(+) + NADH(2-) + NH4(+) + keto-phenylpyruvate  (intracellular)
   Genes: Shew_1951 or Shew_1999 or Shew_2199
   KEGG R00688

8. acetaldehyde:NAD+ oxidoreductase (CoA-acetylating), EC 1.2.1.10
   H(+) + NADH(2-) + acetyl-CoA(4-) <=> CoA + acetaldehyde + NAD(+)  (intracellular)
   Genes: Shew_1910 or MetaCyc_GHQJ_2449_MONOMER or MetaCyc_GHQJ_3208_MONOMER
   KEGG R00228

9. (S)-3-hydroxyacyl-CoA:NAD+ oxidoreductase, EC 1.1.1.157, 1.1.1.35
   H(+) + NADH(2-) + 3-oxoadipyl-CoA(5-) <=> 3-hydroxyadipyl-CoA + NAD(+)  (intracellular)
   Genes: Shew_0019 or Shew_2425 or MetaCyc_GHQJ_2956_MONOMER
   KEGG R06941

10. (3S)-3-hydroxyacyl-CoA hydro-lyase, EC 4.2.1.17
   H2O + 2,3-didehydroadipoyl-CoA <=> 3-hydroxyadipyl-CoA  (intracellular)
   Genes: Shew_0019 or Shew_2425
   KEGG R06942

11. Phenylethylalcohol:NAD+ oxidoreductase, EC 1.1.1.1, 1.1.1.90
   H(+) + NADH(2-) + phenylacetaldehyde <=> 2-phenylethanol + NAD(+)  (intracellular)
   Genes: MetaCyc_GHQJ_1596_MONOMER or MetaCyc_GHQJ_1973_MONOMER or MetaCyc_GHQJ_2652_MONOMER or MetaCyc_GHQJ_3153_MONOMER or MetaCyc_GHQJ_3381_MONOMER or MetaCyc_GHQJ_3689_MONOMER
   KEGG R02611

12. L-phenylalanine:pyruvate aminotransferase, EC 2.6.1.58
   pyruvate + L-phenylalanine <=> keto-phenylpyruvate + L-alanine zwitterion  (intracellular)
   Genes: Shew_1951 or Shew_1999 or Shew_2199
   KEGG R00692

13. phenylacetyl-CoA:oxygen oxidoreductase (1,2-epoxidizing), EC 1.14.13.149
   H2O + 2-(1,2-epoxy-1,2-dihydrophenyl)acetyl-CoA + NADP(+) <=> H(+) + dioxygen + phenylacetyl-CoA(4-) + NADPH  (intracellular)
   Genes: MetaCyc_GHQJ_1093_MONOMER
   KEGG R09838

14. Phenylacetate:CoA ligase, EC 6.2.1.-, 6.2.1.30
   diphosphate(3-) + AMP + phenylacetyl-CoA(4-) <=> CoA + ATP + phenylacetate  (intracellular)
   Genes: Shew_2605 or MetaCyc_GHQJ_2694_MONOMER
   KEGG R02539

15. N-Benzoylglycine amidohydrolase, EC 3.5.1.32
   benzoate + glycine <=> N-benzoylglycine + H2O  (intracellular)
   Genes: Shew_2688 or MetaCyc_GHQJ_2778_MONOMER
   KEGG R01424

16. Succinyl-CoA:acetyl-CoA C-acyltransferase, EC 2.3.1.-, 2.3.1.16, 2.3.1.174
   CoA + 3-oxoadipyl-CoA(5-) <=> acetyl-CoA(4-) + succinyl-CoA(5-)  (intracellular)
   Genes: Shew_0018 or Shew_2426
   KEGG R00829

17. 2-oxepin-2(3H)-ylideneacetyl-CoA hydrolyase, EC 3.7.1.16
   H2O + oxepin-CoA <=> 3-oxo-5,6-dehydrosuberyl-CoA semialdehyde  (intracellular)
   KEGG R09836

18. 3-oxo-5,6-dehydrosuberyl-CoA semialdehyde:NADP+ oxidoreductase, EC 1.17.1.7
   H2O + 3-oxo-5,6-dehydrosuberyl-CoA semialdehyde + NADP(+) <=> 2 H(+) + 3-oxo-5,6-dehydrosuberyl-CoA + NADPH  (intracellular)
   KEGG R09820

19. 2-(1,2-epoxy-1,2-dihydrophenyl)acetyl-CoA isomerase, EC 5.3.3.18
   oxepin-CoA <=> 2-(1,2-epoxy-1,2-dihydrophenyl)acetyl-CoA  (intracellular)
   Genes: MetaCyc_GHQJ_558_MONOMER
   KEGG R09837

Subsystem: Phenylalanine metabolism